MetaCyc:TCA cycle variation V (plant) in an organism or community that the file does not name
Subsystem of Model Exported from COBRA Toolbox (emilpaulitz/PCM), a genome-scale metabolic model of an organism or community that the file does not name. It holds 9 reactions and 2 genes.

- alpha-Ketoglutarate, 2-Oxoglutarate + CoA + NAD+ + 0.44804 prot_standard -> NADH + Succinyl-CoA + CO2, carbon dioxide in the chloroplast. 2-oxoglutarate:NAD+ 2-oxidoreductase (CoA-succinylating); (EC 1.2.1.105), no gene assigned. Evidence and GPR from Uniprot or BRENDA
- Malate + NAD+ + 0.44804 prot_standard -> NADH + Pyruvate + CO2, carbon dioxide in the chloroplast. (S)-malate:NAD+ oxidoreductase (decarboxylating) (EC 1.1.1.38, 1.1.1.39), no gene assigned. Imported from aragem model, gpr from Uniprot
- Malate + NAD+ + 0.0020638 prot_G00663 -> NADH + Oxaloacetate + H+, proton in the chloroplast. (S)-malate:NAD+ oxidoreductase (EC 1.1.1.37), encoded by ATBla_1_3G43360.
- NADH + Oxaloacetate + H+, proton + 0.00214358 prot_G00663 -> Malate + NAD+ in the chloroplast. (S)-malate:NAD+ oxidoreductase (reversible) (EC 1.1.1.37), encoded by ATBla_1_3G43360.
- Malate + 0.44804 prot_standard -> H2O, water + Fumarate in the chloroplast. (S)-malate hydro-lyase (fumarate-forming) (EC 4.2.1.2), no gene assigned. Imported from aragem model, gpr from Uniprot
- H2O, water + [FA0705] CoA 2:0 [Acetyl coenzyme A] + Oxaloacetate + 0.44804 prot_standard -> H+, proton + Citrate + CoA in the chloroplast. acetyl-CoA:oxaloacetate C-acetyltransferase (thioester-hydrolysing) (EC 2.3.3.1, 2.3.3.3, 2.3.3.5, 2.3.3.16), no gene assigned.
- Citrate + 4.73108 prot_G00617 -> H2O, water + cis-Aconitate in the chloroplast. citrate hydro-lyase (cis-aconitate-forming) (EC 4.2.1.3), encoded by ATBla_1_2G13710.
- H2O, water + Fumarate + 0.44804 prot_standard -> Malate in the chloroplast. (S)-malate hydro-lyase (fumarate-forming) (reversible) (EC 4.2.1.2), no gene assigned. Imported from aragem model, gpr from Uniprot
- H2O, water + cis-Aconitate + 4.82206 prot_G00617 -> Citrate in the chloroplast. citrate hydro-lyase (cis-aconitate-forming) (reversible) (EC 4.2.1.3), encoded by ATBla_1_2G13710.

Genes: ATBla_1_3G43360, ATBla_1_2G13710